histidine synthesis in Arabidopsis thaliana
Subsystem of Arnold2014_fum2_Cntl_Loopless_Rmax (HAHerrmann/FluxSamplingCol0Fum2), a genome-scale metabolic model of Arabidopsis thaliana. It holds 10 reactions and 11 genes.

reaction | equation | compartment | EC | gene rule | PMID
ATP PR-transferase | 5-Phosphoribosyl 1-pyrophosphate + ATP -> H+, proton + Diphosphate, Pyrophosphate + 5-Phosphoribosyl-ATP | chloroplast | 2.4.2.17 | ATP-PRT1 or ATP-PRT2 | -
Pr-ATP diphosphatase | H2O, water + 5-Phosphoribosyl-ATP -> Diphosphate, Pyrophosphate + 2 H+, proton + 5-Phosphoribosyl-AMP | chloroplast | 3.6.1.31 | AT-IE | -
Pr-AMP cyclohydrolase | H2O, water + 5-Phosphoribosyl-AMP -> 1-(5-Phosphoribosyl)-5-[(5-phosphoribosylamino)methylideneamino]imidazole-4-carboxamide | chloroplast | 3.5.4.19 | AT-IE | -
P-AICAR-P isomerase | 1-(5-Phosphoribosyl)-5-[(5-phosphoribosylamino)methylideneamino]imidazole-4-carboxamide -> 5-[(5-phospho-1-deoxyribulos-1-ylamino)methylideneamino]-1-(5-phosphoribosyl)imidazole-4-carboxamide | chloroplast | 5.3.1.16 | APG10 | -
ImGP synthase | Glutamine + 5-[(5-phospho-1-deoxyribulos-1-ylamino)methylideneamino]-1-(5-phosphoribosyl)imidazole-4-carboxamide -> Glutamate + Erythro-1-imidazol-4-glycerol 3-phosphate + 5-Amino-1-(5-Phospho-D-ribosyl)imidazole-4-carboxamide | chloroplast | 2.4.2.-, 4.1.3.- | AT-HF | -
ImGP dehydratase | Erythro-1-imidazol-4-glycerol 3-phosphate -> H2O, water + Imidazole acetol-phosphate | chloroplast | 4.2.1.19 | IGPD or HISN5B | -
Hisol-P phosphatase | H2O, water + Histidinol phosphate -> Orthophosphate + Histidinol | chloroplast | 3.1.3.15 | IMPL2 | -
Hisol-P dehydrogenase | NAD+ + Histidinol -> NADH + 2 H+, proton + Histidinal | chloroplast | 1.1.1.23 | HDH | -
Hisal-P dehydrogenase | H2O, water + NAD+ + Histidinal -> H+, proton + NADH + Histidine | chloroplast | 1.1.1.23 | HDH | -
Hisol-P transaminase | Imidazole acetol-phosphate + Glutamate -> alpha-Ketoglutarate, 2-Oxoglutarate + Histidinol phosphate | chloroplast | 2.6.1.9 | HPA1 or HISN6B | -

Genes: ATP-PRT1, ATP-PRT2, AT-IE, APG10, AT-HF, IGPD, HISN5B, HPA1, HISN6B, IMPL2, HDH